Organism: [Clostridium] symbiosum WAL-14163
Category: Metabolic
Propagated by homology from PW000815

## Summary
The biosynthesis of L-tryptophan begins with L-glutamine interacting with a chorismate through a anthranilate synthase which results in a L-glutamic acid, a pyruvic acid, a hydrogen ion and a 2-aminobenzoic acid. The aminobenzoic acid interacts with a phosphoribosyl pyrophosphate through an anthranilate synthase component II resulting in a pyrophosphate and a N-(5-phosphoribosyl)-anthranilate. The latter compound is then metabolized by an indole-3-glycerol phosphate synthase / phosphoribosylanthranilate isomerase resulting in a 1-(o-carboxyphenylamino)-1-deoxyribulose 5'-phosphate. This compound then interacts with a hydrogen ion through a indole-3-glycerol phosphate synthase / phosphoribosylanthranilate isomerase resulting in the release of carbon dioxide, a water molecule and a (1S,2R)-1-C-(indol-3-yl)glycerol 3-phosphate. The latter compound then interacts with a D-glyceraldehyde 3-phosphate and an Indole. The indole interacts with an L-serine through a tryptophan synthase, β subunit dimer resulting in a water molecule and an L-tryptophan. The metabolism of L-tryptophan starts with L-tryptophan being dehydrogenated by a tryptophanase / L-cysteine desulfhydrase resulting in the release of a hydrogen ion, an Indole and a 2-aminoacrylic acid. The latter compound is isomerized into a 2-iminopropanoate. This compound then interacts with a water molecule and a hydrogen ion spontaneously resulting in the release of an Ammonium and a pyruvic acid. The pyruvic acid then interacts with a coenzyme A through a NAD driven pyruvate dehydrogenase complex resulting in the release of a NADH, a carbon dioxide and an Acetyl-CoA

Pathway: Tryptophan Metabolism (PW685086)